iFS431_genes2 (IdunBurgos/Ruminiclostridium-cellullolyticum-model-final): Threonine and Lysine Metabolism
Organism: an organism or community that the file does not name
11 reactions and 15 genes.
The model file names no subsystems; reactions are grouped by the subsystem or pathway that their identifiers have in BiGG, VMH, KEGG or MetaCyc, so a group may be only a fragment of its pathway.

1. Aspartate kinase, EC 2.7.2.4
   L-Aspartate + ATP C10H12N5O13P3 <=> a_4pasp + ADP C10H12N5O10P2  (cell)
   Genes: Ccel_0528

2. Aspartate-semialdehyde dehydrogenase, EC 1.2.1.11
   L-Aspartate 4-semialdehyde + NADP+ + Phosphate <=> a_4pasp + H+ + NADPH  (cell)
   Genes: Ccel_2591

3. Homoserine dehydrogenase (NADPH), EC 1.1.1.3
   L-Homoserine + NADP+ <=> L-Aspartate 4-semialdehyde + H+ + NADPH  (cell)
   Genes: Ccel_1452

4. Dihydrodipicolinate synthase
   L-Aspartate 4-semialdehyde + Pyruvate => a_23dhdp + H+ + 2 H2O  (cell)
   Genes: Ccel_0526 or Ccel_1265 or Ccel_1611

5. Dihydrodipicolinate reductase (NADPH), EC 1.3.1.26
   a_23dhdp + H+ + NADPH => NADP+ + 2,3,4,5-Tetrahydrodipicolinate  (cell)
   Genes: Ccel_0519 or Ccel_0525

6. DAPDH
   2 H+ + NADPH + Ammonium + 2,3,4,5-Tetrahydrodipicolinate => NADP+ + a_26dap_M  (cell)
   Genes: Ccel_2533

7. Diaminopimelate decarboxylase, EC 4.1.1.20
   a_26dap_M + H+ => CO2 + L-Lysine  (cell)
   Genes: Ccel_2511 or Ccel_2534 or Ccel_3255

8. Saccharopine dehydrogenase  NAD  L lysine forming, EC 1.5.1.7
   H2O + NAD+ + L Saccharopine C11H19N2O6 <=> NADH + 2-Oxoglutarate + H+ + L-Lysine  (cell)
   Genes: Ccel_1128

9. Homoserine kinase, EC 2.7.1.39
   ATP C10H12N5O13P3 + L-Homoserine => ADP C10H12N5O10P2 + H+ + O-Phospho-L-homoserine  (cell)

10. Threonine synthase, EC 4.2.3.1
   H2O + O-Phospho-L-homoserine => Phosphate + L-Threonine  (cell)
   Genes: Ccel_1450

11. L-allo-Threonine Aldolase
   L-Allo-threonine <=> Acetaldehyde + Glycine  (cell)
   Genes: Ccel_0635